One subsystem of AGORA2 Enterococcus faecalis UAA769, a genome-scale metabolic model of Enterococcus faecalis UAA769, version 2.01: 69 reactions and 34 genes.

- 2,3-cyclic UMP(1-) + Water → 3-UMP(2-) + proton in the cytosol. 2,3-Cyclic UMP 3-nucleotidohydrolase (EC 3.1.4.16), encoded by SC7_RS15940 or SC7_RS17425. MetaNetX MNXR34.
- 2,3-Cyclic CMP + Water → 3-cmp + proton in the cytosol. 2,3-Cyclic CMP 3-nucleotidohydrolase (EC 3.1.4.16), encoded by SC7_RS17425 or SC7_RS15940. MetaNetX MNXR35.
- 2,3-Cyclic AMP + Water → 3-AMP(2-) + proton in the cytosol. 2,3-Cyclic AMP 3-nucleotidohydrolase (EC 3.1.4.16), encoded by SC7_RS17425 or SC7_RS15940. MetaNetX MNXR36.
- 2,3-Cyclic GMP + Water → 3-GMP + proton in the cytosol. 2,3-Cyclic GMP 3-nucleotidohydrolase (EC 3.1.4.16), encoded by SC7_RS17425 or SC7_RS15940. MetaNetX MNXR37.
- AMP + ATP ⇌ 2 ADP in the cytosol. Adenylate Kinase (EC 2.7.4.3), encoded by 1157369.3.249_17.peg. Rhea 12976; KEGG R00127; MetaNetX MNXR95450.
- AMP + triphosphate(5-) ⇌ ADP + Diphosphate in the cytosol. adenylate kinase (Inorganic triphosphate) (EC 2.7.4.3), encoded by SC7_RS18080. MetaNetX MNXR480.
- AMP + GTP ⇌ ADP + GDP in the cytosol. Adentylate Kinase (GTP) (EC 2.7.4.10, 2.7.4.4), encoded by 1157369.3.249_17.peg. MetaNetX MNXR95452.
- ATP → 3,5-cyclic AMP(1-) + Diphosphate in the cytosol. Adenylate Cyclase (EC 4.6.1.1), encoded by SC7_RS14980 or SC7_RS14980. Rhea 15392; KEGG R00089; MetaNetX MNXR95444.
- ADPribose + Water → AMP + 2 proton + alpha-D-Ribose 5-phosphate in the cytosol. ADPribose Diphosphatase (EC 3.6.1.13), encoded by SC7_RS15385. MetaNetX MNXR95480.
- Water + adenosine 3,5-bismonophosphate(4-) → AMP + hydrogenphosphate in the cytosol. 3, 5-Bisphosphate Nucleotidase (EC 3.1.3.7, 3.1.3.97), no gene assigned. Rhea 10043; KEGG R00188; MetaNetX MNXR96321.
- ATP + Cytidine → ADP + CMP + proton in the cytosol. ATPcytidine 5-Phosphotransferase (EC 2.7.1.213, 2.7.1.48), encoded by SC7_RS06805. Rhea 24677; KEGG R00513; MetaNetX MNXR97041.
- Cytidine + GTP → CMP + GDP + proton in the cytosol. cytidine kinase (GTP) (EC 2.7.1.213, 2.7.1.48), encoded by SC7_RS06805. Rhea 28165; KEGG R00517; MetaNetX MNXR97042.
- ATP + CMP ⇌ ADP + CDP in the cytosol. Cytidylate Kinase (CMP) (EC 2.7.4.14, 2.7.4.25), encoded by SC7_RS10540. Rhea 11603; KEGG R00512; MetaNetX MNXR97047.
- AMP + CTP ⇌ ADP + CDP in the cytosol. adenylate kinase (CTP), encoded by 1157369.3.249_17.peg.
- ATP + CDP ⇌ ADP + CTP in the cytosol. Nucleoside-Diphosphate Kinase (ATP:CDP) (EC 2.7.4.6), encoded by SC7_RS18415. Rhea 25240; KEGG R00570; MetaNetX MNXR101936.
- CTP + Reduced thioredoxin → dCTP + Water + Oxidized thioredoxin in the cytosol. ribonucleoside-triphosphate reductase (CTP) (EC 1.17.4.2), encoded by SC7_RS15645. KEGG R02022; MetaNetX MNXR104076.
- AMP + dCTP ⇌ ADP + dCDP in the cytosol. adenylate kinase (dCTP), encoded by 1157369.3.249_17.peg.
- ATP + dCMP ⇌ ADP + dCDP in the cytosol. Cytidylate Kinase (dCMP) (EC 2.7.4.13, 2.7.4.14, 2.7.4.25), encoded by SC7_RS10540. Rhea 25097; KEGG R01665; MetaNetX MNXR97053.
- ATP + dCDP ⇌ ADP + dCTP in the cytosol. Nucleoside-Diphosphate Kinase (ATP:dCDP) (EC 2.7.4.6), encoded by SC7_RS18415. Rhea 27681; KEGG R02326; MetaNetX MNXR101939.
- CDP + Reduced thioredoxin → dCDP + Water + Oxidized thioredoxin in the cytosol. Ribonucleoside-Diphosphate Reductase (CDP) (EC 1.17.4.1), encoded by SC7_RS04370 and SC7_RS04375 and (SC7_RS04380 or SC7_RS10240). KEGG R02024; MetaNetX MNXR104064.
- ATP + Deoxyuridine → ADP + dUMP + proton in the cytosol. Deoxyuridine Kinase (ATP:Deoxyuridine) (EC 2.7.1.145, 2.7.1.21), encoded by SC7_RS14445. Rhea 28209; KEGG R02099; MetaNetX MNXR97817.
- dUMP + 5,10-Methylenetetrahydrofolate → 7,8-Dihydrofolate + dTMP in the cytosol. Thymidylate Synthase (EC 2.1.1.45), encoded by 1157369.3.1709_20.peg. KEGG R02101; MetaNetX MNXR104889.
- ATP + dTMP → ADP + dTDP in the cytosol. DTMP Kinase (EC 2.7.4.12, 2.7.4.13, 2.7.4.9), encoded by SC7_RS15695. Rhea 13520; KEGG R02094; MetaNetX MNXR97804.
- AMP + dTTP ⇌ ADP + dTDP in the cytosol. adenylate kinase (dTTP), encoded by 1157369.3.249_17.peg.
- ATP + dTDP ⇌ ADP + dTTP in the cytosol. Nucleoside-Diphosphate Kinase (ATP:dTDP) (EC 2.7.4.6), encoded by SC7_RS18415. Rhea 27685; KEGG R02093; MetaNetX MNXR101937.
- Deoxyuridine + hydrogenphosphate ⇌ 2-Deoxy-D-ribose 1-phosphate + uracil in the cytosol. Deoxyuridine Phosphorylase (EC 2.4.2.1, 2.4.2.2, 2.4.2.3, 2.4.2.4), encoded by (SC7_RS17895 or SC7_RS17890) or SC7_RS17840. Rhea 22827; KEGG R02484; MetaNetX MNXR97818.
- Water + Inosine → Hypoxanthine + D-ribose in the cytosol. Inosine hydrolase (EC 3.2.2.8), encoded by SC7_RS12205. MetaNetX MNXR69281.
- ATP + GDP ⇌ ADP + GTP in the cytosol. Nucleoside-Diphosphate Kinase (ATP:GDP) (EC 2.7.4.6), encoded by SC7_RS18415. Rhea 27689; KEGG R00330; MetaNetX MNXR96119.
- ATP + UDP ⇌ ADP + UTP in the cytosol. Nucleoside-Diphosphate Kinase (ATP:UDP) (EC 2.7.4.6), encoded by 1157369.3.1238_16.peg. Rhea 25101; KEGG R00156; MetaNetX MNXR101935.
- ATP + Ammonium + UTP → ADP + CTP + 2 proton + hydrogenphosphate in the cytosol. CTP Synthase (NH3) (EC 6.3.4.2), encoded by SC7_RS08860. Rhea 16600; KEGG R00571; MetaNetX MNXR96944.
- Cytidine + UTP → CMP + proton + UDP in the cytosol. UTPcytidine 5-phosphotransferase (EC 2.7.1.48), encoded by SC7_RS06805. MetaNetX MNXR73672.
- Reduced thioredoxin + UTP → dUTP + Water + Oxidized thioredoxin in the cytosol. ribonucleoside-triphosphate reductase (UTP) (EC 1.17.4.2), encoded by SC7_RS15645. KEGG R02023; MetaNetX MNXR104079.
- AMP + dUTP ⇌ ADP + dUDP in the cytosol. adenylate kinase (dUTP), encoded by 1157369.3.249_17.peg.
- ATP + dUDP ⇌ ADP + dUTP in the cytosol. Nucleoside-Diphosphate Kinase (ATP:dUDP) (EC 2.7.4.6), encoded by SC7_RS18415. Rhea 28585; KEGG R02331; MetaNetX MNXR101938.
- AMP + UTP ⇌ ADP + UDP in the cytosol. Uridine triphosphate:AMP phosphotransferase (EC 2.7.4.10), encoded by 1157369.3.249_17.peg. MetaNetX MNXR73615.
- AMP + Water → Adenosine + hydrogenphosphate in the cytosol. 5-Nucleotidase (AMP) (EC 3.1.3.5), encoded by SC7_RS17425. Rhea 29378; KEGG R00183; MetaNetX MNXR102037.
- Adenosine + hydrogenphosphate ⇌ Adenine + alpha-D-Ribose 1-phosphate in the cytosol. Purine-Nucleoside Phosphorylase (Adenosine) (EC 2.4.2.1), encoded by SC7_RS17890 or SC7_RS17895. Rhea 27645; KEGG R01561; MetaNetX MNXR103343.
- Adenine + Water + proton → Hypoxanthine + Ammonium in the cytosol. adenine deaminase (EC 3.5.4.2), encoded by SC7_RS09205. Rhea 23691; KEGG R01244; MetaNetX MNXR95443.
- hydrogenphosphate + xanthosine ⇌ alpha-D-Ribose 1-phosphate + Xanthine in the cytosol. Purine-Nucleoside Phosphorylase (Xanthosine) (EC 2.4.2.-, 2.4.2.1), encoded by SC7_RS17895 or SC7_RS17890. Rhea 27641; KEGG R02297; MetaNetX MNXR103349.
- ADP + Reduced thioredoxin → dADP + Water + Oxidized thioredoxin in the cytosol. Ribonucleoside-Diphosphate Reductase (ADP) (EC 1.17.4.1), encoded by SC7_RS04375 and (SC7_RS04380 or SC7_RS10240) and SC7_RS04370. KEGG R02017; MetaNetX MNXR104060.
- AMP + dATP ⇌ ADP + dADP in the cytosol. adenylate kinase (dATP), encoded by 1157369.3.249_17.peg.
- dATP + GMP ⇌ dADP + GDP in the cytosol. guanylate kinase (GMPdATP) (EC 2.7.4.8), encoded by SC7_RS14635 or SC7_RS05255. MetaNetX MNXR69139.
- ATP + dADP ⇌ ADP + dATP in the cytosol. Nucleoside-Diphosphate Kinase (ATP:dADP) (EC 2.7.4.6), encoded by SC7_RS18415. Rhea 27677; KEGG R01137; MetaNetX MNXR101940.
- ATP + dAMP(2-) ⇌ ADP + dADP in the cytosol. ATP:AMP Phosphotransferase Ec:2.7.4.11, encoded by SC7_RS18080. MetaNetX MNXR68634.
- GDP + Reduced thioredoxin → dGDP + Water + Oxidized thioredoxin in the cytosol. Ribonucleoside-Diphosphate Reductase (GDP) (EC 1.17.4.1), encoded by SC7_RS04375 and (SC7_RS10240 or SC7_RS04380) and SC7_RS04370. KEGG R02019; MetaNetX MNXR104062.
- AMP + dGTP ⇌ ADP + dGDP in the cytosol. adenylate kinase (dGTP), encoded by 1157369.3.249_17.peg.
- ATP + dGMP ⇌ ADP + dGDP in the cytosol. Deoxyguanylate Kinase (dGMP:ATP) (EC 2.7.4.12, 2.7.4.13, 2.7.4.8), encoded by SC7_RS05255 or SC7_RS14635. Rhea 12700; KEGG R02090; MetaNetX MNXR97320.
- ATP + dGDP ⇌ ADP + dGTP in the cytosol. Nucleoside-Diphosphate Kinase (ATP:dGDP) (EC 2.7.4.6), encoded by SC7_RS18415. Rhea 27693; KEGG R01857; MetaNetX MNXR96118.
- Reduced thioredoxin + UDP → dUDP + Water + Oxidized thioredoxin in the cytosol. Ribonucleoside-Diphosphate Reductase (UDP) (EC 1.17.4.1), encoded by SC7_RS04370 and SC7_RS04375 and (SC7_RS04380 or SC7_RS10240). KEGG R02018; MetaNetX MNXR104066.
- ATP + Reduced thioredoxin → dATP + Water + Oxidized thioredoxin in the cytosol. ribonucleoside-triphosphate reductase (ATP) (EC 1.17.4.2), encoded by SC7_RS15645. KEGG R02014; MetaNetX MNXR104070.
- GTP + Reduced thioredoxin → dGTP + Water + Oxidized thioredoxin in the cytosol. ribonucleoside-triphosphate reductase (GTP) (EC 1.17.4.2), encoded by SC7_RS15645. KEGG R02020; MetaNetX MNXR104073.
- ATP + Thymidine → ADP + dTMP + proton in the cytosol. Thymidine Kinase (ATP:Thymidine) (EC 2.7.1.145, 2.7.1.21), encoded by SC7_RS14445. KEGG R01567; MetaNetX MNXR104885.
- ATP + UMP → ADP + UDP in the cytosol. uridylate kinase (UMP) (EC 2.7.4.22), encoded by 1157369.3.2345_15.peg.
- L-aspartate + GTP + IMP → N6-(1,2-Dicarboxyethyl)-AMP + GDP + 2 proton + hydrogenphosphate in the cytosol. Adenylosuccinate Synthase (EC 6.3.4.4), encoded by 1157369.3.76.peg. Rhea 15756; KEGG R01135; MetaNetX MNXR95495.
- Cytidine + ITP(3-) → CMP + proton + IDP(3-) in the cytosol. ITPcytidine 5-phosphotransferase (EC 2.7.4.14), encoded by SC7_RS10540. MetaNetX MNXR73711.
- ATP + IDP(3-) ⇌ ADP + ITP(3-) in the cytosol. Nucleoside-Diphosphate Kinase (ATP:IDP) (EC 2.7.4.6), encoded by SC7_RS18415. Rhea 30350; KEGG R00722; MetaNetX MNXR101941.
- 2-deoxyadenosine + Water + proton → Deoxyinosine + Ammonium in the cytosol. Deoxyadenosine Deaminase (EC 3.5.4.4), encoded by SC7_RS17830. Rhea 28193; KEGG R02556; MetaNetX MNXR97076.
- ATP + 2-deoxyadenosine → ADP + dAMP(2-) + proton in the cytosol. Deoxyadenosine Kinase (EC 2.7.1.145, 2.7.1.74, 2.7.1.76), encoded by SC7_RS06415 and SC7_RS06415. Rhea 23455; KEGG R02089; MetaNetX MNXR97079.
- dAMP(2-) + Water → 2-deoxyadenosine + hydrogenphosphate in the cytosol. 5-Nucleotidase (dAMP) (EC 3.1.3.5, 3.1.3.89), encoded by SC7_RS17425. Rhea 29374; KEGG R02088; MetaNetX MNXR102036.
- ATP + GMP ⇌ ADP + GDP in the cytosol. Guanylate Kinase (GMP:ATP) (EC 2.7.4.8), encoded by SC7_RS14635 or SC7_RS05255. Rhea 20783; KEGG R00332; MetaNetX MNXR100144.
- GMP + 2 proton + Nicotinamide adenine dinucleotide phosphate - reduced → IMP + Nicotinamide adenine dinucleotide phosphate + Ammonium in the cytosol. GMP Reductase (EC 1.7.1.7), encoded by 1157369.3.2374.peg. Rhea 17188; KEGG R01134; MetaNetX MNXR100382.
- Water + IMP + Nicotinamide adenine dinucleotide → proton + Nicotinamide adenine dinucleotide - reduced + Xanthosine 5-phosphate in the cytosol. IMP Dehydrogenase (EC 1.1.1.205), encoded by 1157369.3.194_19.peg or 1157369.3.2023_19.peg. Rhea 11711; KEGG R01130; MetaNetX MNXR100830.
- ATP + L-glutamine + Water + Xanthosine 5-phosphate → AMP + L-glutamate + GMP + 2 proton + Diphosphate in the cytosol. GMP Synthase (EC 6.3.5.2), encoded by 1157369.3.4_17.peg. Rhea 11683; KEGG R01231; MetaNetX MNXR100384.
- GMP + Water → Guanosine + hydrogenphosphate in the cytosol. 5-Nucleotidase (GMP) (EC 3.1.3.5), encoded by SC7_RS17425. Rhea 27717; KEGG R01227; MetaNetX MNXR100381.
- Guanosine + Water → Guanine + D-ribose in the cytosol. Guanosine ribohydrolase (EC 3.2.2.1), encoded by SC7_RS12205. MetaNetX MNXR69180.
- Water + Xanthosine 5-phosphate → hydrogenphosphate + xanthosine in the cytosol. 5-Nucleotidase (XMP) (EC 3.1.3.5), encoded by SC7_RS17425. Rhea 28533; KEGG R02719; MetaNetX MNXR102029.
- Water + xanthosine → D-ribose + Xanthine in the cytosol. Xanthosine hydrolase (EC 3.2.2.8), encoded by SC7_RS12205. MetaNetX MNXR70077.
- dGMP + Water → Deoxyguanosine + hydrogenphosphate in the cytosol. 5-Nucleotidase (dGMP) (EC 3.1.3.5, 3.1.3.89), encoded by SC7_RS17425. Rhea 29382; KEGG R01968; MetaNetX MNXR102038.
- ATP + Deoxyguanosine → ADP + dGMP + proton in the cytosol. ATP:Deoxyguanosine 5-Phosphotransferase (EC 2.7.1.113), encoded by SC7_RS06415 and SC7_RS06415. MetaNetX MNXR1527.

Subsystem: Nucleotide interconversion